Fatty Acid Degradation in Streptococcus sp. DD12
Subsystem of 1777880.0 (lanl/friendlyNets), a genome-scale metabolic model of Streptococcus sp. DD12. It holds 7 reactions and 1 gene.
The model file names no subsystems; reactions are grouped by the subsystem or pathway that their identifiers have in BiGG, VMH, KEGG or MetaCyc, so a group may be only a fragment of its pathway.

1. Octanoyl-CoA:oxygen 2-oxidoreductase, EC 1.3.3.6, 1.3.99.-, 1.3.99.13
   FAD + Octanoyl-CoA + H+ <-> FADH2 + (2E)-Octenoyl-CoA  (cytosol)
   Genes: WP_066914984.1

2. Lauroyl-CoA:(acceptor) 2,3-oxidoreductase, EC 1.3.3.6, 1.3.99.-, 1.3.99.13
   Lauroyl-CoA + FAD + H+ <-> (2E)-Dodecenoyl-CoA + FADH2  (cytosol)
   Genes: WP_066914984.1

3. Decanoyl-CoA:(acceptor) 2,3-oxidoreductase, EC 1.3.3.6, 1.3.99.-, 1.3.99.13
   Decanoyl-CoA + FAD + H+ <-> (2E)-Decenoyl-CoA + FADH2  (cytosol)
   Genes: WP_066914984.1

4. Butanoyl-CoA:oxygen 2-oxidoreductase, EC 1.3.3.6, 1.3.8.1, 1.3.99.-
   Crotonyl-CoA + FADH2 -> Butyryl-CoA + FAD + H+  (cytosol)
   Genes: WP_066914984.1

5. Palmitoyl-CoA:oxygen 2-oxidoreductase, EC 1.3.3.6, 1.3.8.9, 1.3.99.-
   Palmitoyl-CoA + FAD + H+ <-> (2E)-Hexadecenoyl-CoA + FADH2  (cytosol)
   Genes: WP_066914984.1

6. Hexanoyl-CoA:(acceptor) 2,3-oxidoreductase, EC 1.3.3.6, 1.3.8.1, 1.3.99.-
   Hexanoyl-CoA + FAD + H+ <-> (2E)-Hexenoyl-CoA + FADH2  (cytosol)
   Genes: WP_066914984.1

7. Acetyl-CoA:acetyl-CoA C-acetyltransferase, EC 2.3.1.9
   2 Acetyl-CoA -> CoA + Acetoacetyl-CoA  (cytosol)